A KEGG organism pathway
Organism: Marinobacter nauticus VT8 (Prokaryotes > Bacteria > other Gammaproteobacteria > Marinobacter)
The steps and any description are KEGG's general ones. This genome's genes are matched to them by orthology.

## Reactions
- 3-Oxo-OPC8-CoA => OPC6-CoA. OPC6-CoA + Acetyl-CoA <=> CoA + 3-Oxo-OPC8-CoA (R07891, EC 2.3.1.16). Catalysed by acetyl-CoA acyltransferase: Maqu_1145.
- 3-Oxo-OPC6-CoA => OPC4-CoA. OPC4-CoA + Acetyl-CoA <=> CoA + 3-Oxo-OPC6-CoA (R07895, EC 2.3.1.16). Catalysed by acetyl-CoA acyltransferase: Maqu_1145.
- 3-Oxo-OPC4-CoA => (+)-7-Isojasmonic acid CoA. (+)-7-Isojasmonic acid CoA + Acetyl-CoA <=> CoA + 3-Oxo-OPC4-CoA (R07899, EC 2.3.1.16). Catalysed by acetyl-CoA acyltransferase: Maqu_1145.
- Phosphatidylcholine => (9Z,12Z,15Z)-Octadecatrienoic acid. Phosphatidylcholine + H2O <=> 1-Acyl-sn-glycero-3-phosphocholine + (9Z,12Z,15Z)-Octadecatrienoic acid (R07859, EC 3.1.1.4). Catalysed by phospholipase A1/A2: Maqu_0459, Maqu_0625; TAG lipase / steryl ester hydrolase / phospholipase A2 / LPA acyltransferase: Maqu_1588.
- Phosphatidylcholine => (9Z,12Z,15Z)-Octadecatrienoic acid. Phosphatidylcholine + H2O <=> 2-Acyl-sn-glycero-3-phosphocholine + (9Z,12Z,15Z)-Octadecatrienoic acid (R07860, EC 3.1.1.32). Catalysed by phospholipase A1/A2: Maqu_0459, Maqu_0625.

This pathway is alpha-Linolenic acid metabolism - Marinobacter nauticus VT8.
KEGG pathway maq00592
Class: Metabolism > Lipid metabolism
